A KEGG organism pathway
Organism: Candidatus Methanoliparum sp. LAM-1 (Prokaryotes > Archaea > Methanobacteriota > Methanoliparum) (part 1 of 4)
Projected from a reference pathway through KEGG orthologs, so not all of it need apply to this organism.

## Reaction sequence 1
Step 1: Pyruvate <=> (S)-2-Acetolactate. (S)-2-Acetolactate + CO2 <=> 2 Pyruvate (R00226, EC 2.2.1.6). Catalysed by acetolactate synthase I/II/III large subunit: ilvB (MTLP_11500); acetolactate synthase I/III small subunit: MTLP_11510.
Step 2: (S)-2-Acetolactate <=> 3-Hydroxy-3-methyl-2-oxobutanoic acid (R05071, EC 1.1.1.86). Catalysed by ketol-acid reductoisomerase: ilvC (MTLP_11520).
Step 3: 3-Hydroxy-3-methyl-2-oxobutanoic acid => (R)-2,3-Dihydroxy-3-methylbutanoate. (R)-2,3-Dihydroxy-3-methylbutanoate + NADP+ <=> 3-Hydroxy-3-methyl-2-oxobutanoic acid + NADPH + H+ (R04440, EC 1.1.1.86). Catalysed by ketol-acid reductoisomerase: ilvC.
* Alternative to steps 2-3: (S)-2-Acetolactate => (R)-2,3-Dihydroxy-3-methylbutanoate. (R)-2,3-Dihydroxy-3-methylbutanoate + NADP+ <=> (S)-2-Acetolactate + NADPH + H+ (R04439, EC 1.1.1.86). Catalysed by ketol-acid reductoisomerase: ilvC.
Step 4: (R)-2,3-Dihydroxy-3-methylbutanoate <=> 3-Methyl-2-oxobutanoic acid. (R)-2,3-Dihydroxy-3-methylbutanoate <=> 3-Methyl-2-oxobutanoic acid + H2O (R04441, EC 4.2.1.9). Catalysed by dihydroxy-acid dehydratase: MTLP_12990.
Step 5: 3-Methyl-2-oxobutanoic acid <=> L-Valine. L-Valine + 2-Oxoglutarate <=> 3-Methyl-2-oxobutanoic acid + L-Glutamate (R01214, EC 2.6.1.42). Catalysed by branched-chain amino acid aminotransferase: MTLP_05190.
Step 6: New starting compound: 2-Oxobutanoate <=> (S)-2-Aceto-2-hydroxybutanoate. Pyruvate + 2-Oxobutanoate <=> (S)-2-Aceto-2-hydroxybutanoate + CO2 (R08648, EC 2.2.1.6). Catalysed by acetolactate synthase I/II/III large subunit: ilvB; acetolactate synthase I/III small subunit: MTLP_11510.
Step 7: (S)-2-Aceto-2-hydroxybutanoate <=> (R)-3-Hydroxy-3-methyl-2-oxopentanoate (R05069, EC 1.1.1.86). Catalysed by ketol-acid reductoisomerase: ilvC.
Step 8: (R)-3-Hydroxy-3-methyl-2-oxopentanoate => (R)-2,3-Dihydroxy-3-methylpentanoate. (R)-2,3-Dihydroxy-3-methylpentanoate + NADP+ <=> (R)-3-Hydroxy-3-methyl-2-oxopentanoate + NADPH + H+ (R05068, EC 1.1.1.86). Catalysed by ketol-acid reductoisomerase: ilvC.
Step 9: (R)-2,3-Dihydroxy-3-methylpentanoate <=> (S)-3-Methyl-2-oxopentanoic acid. (R)-2,3-Dihydroxy-3-methylpentanoate <=> (S)-3-Methyl-2-oxopentanoic acid + H2O (R05070, EC 4.2.1.9). Catalysed by dihydroxy-acid dehydratase: MTLP_12990.
Step 10: (S)-3-Methyl-2-oxopentanoic acid <=> L-Isoleucine. L-Isoleucine + 2-Oxoglutarate <=> (S)-3-Methyl-2-oxopentanoic acid + L-Glutamate (R02199, EC 2.6.1.42). Catalysed by branched-chain amino acid aminotransferase: MTLP_05190.

## Reaction sequence 2
Step 1: Oxaloacetate <=> Phosphoenolpyruvate. ATP + Oxaloacetate <=> ADP + Phosphoenolpyruvate + CO2 (R00341, EC 4.1.1.49). Catalysed by phosphoenolpyruvate carboxykinase (ATP): MTLP_03990.
Step 2: Phosphoenolpyruvate <=> 2-Phospho-D-glycerate. 2-Phospho-D-glycerate <=> Phosphoenolpyruvate + H2O (R00658, EC 4.2.1.11). Catalysed by enolase 1/2/3: MTLP_10760.
Step 3: 2-Phospho-D-glycerate <=> 3-Phospho-D-glycerate (R01518, EC 5.4.2.12). Catalysed by 2,3-bisphosphoglycerate-independent phosphoglycerate mutase: MTLP_09200, MTLP_12590.
Step 4: 3-Phospho-D-glycerate <=> 3-Phospho-D-glyceroyl phosphate. ATP + 3-Phospho-D-glycerate <=> ADP + 3-Phospho-D-glyceroyl phosphate (R01512, EC 2.7.2.3). Catalysed by phosphoglycerate kinase: MTLP_12060.
Step 5: 3-Phospho-D-glyceroyl phosphate <=> D-Glyceraldehyde 3-phosphate. D-Glyceraldehyde 3-phosphate + Orthophosphate + NAD+ <=> 3-Phospho-D-glyceroyl phosphate + NADH + H+ (R01061, EC 1.2.1.59). Catalysed by glyceraldehyde-3-phosphate dehydrogenase (NAD(P)+) (phosphorylating): MTLP_05710. Alternatively: D-Glyceraldehyde 3-phosphate + Orthophosphate + NADP+ <=> 3-Phospho-D-glyceroyl phosphate + NADPH + H+ (R01063, EC 1.2.1.59). Catalysed by glyceraldehyde-3-phosphate dehydrogenase (NAD(P)+) (phosphorylating): MTLP_05710.
Step 6: D-Glyceraldehyde 3-phosphate <=> Glycerone phosphate (R01015, EC 5.3.1.1). Catalysed by triosephosphate isomerase (TIM): MTLP_04020.
Step 7: Glycerone phosphate + D-Glyceraldehyde 3-phosphate <=> D-Fructose 1,6-bisphosphate. D-Fructose 1,6-bisphosphate <=> Glycerone phosphate + D-Glyceraldehyde 3-phosphate (R01068, EC 4.1.2.13). Catalysed by fructose 1,6-bisphosphate aldolase/phosphatase: MTLP_04030; fructose-bisphosphate aldolase / 2-amino-3,7-dideoxy-D-threo-hept-6-ulosonate synthase: MTLP_01120.
Step 8: D-Fructose 1,6-bisphosphate <=> D-Fructose 6-phosphate. D-Fructose 1,6-bisphosphate + H2O <=> D-Fructose 6-phosphate + Orthophosphate (R00762, EC 3.1.3.11). Catalysed by fructose 1,6-bisphosphate aldolase/phosphatase: MTLP_04030.

## Reaction sequence 3
Step 1: L-Aspartate <=> 4-Phospho-L-aspartate. ATP + L-Aspartate <=> ADP + 4-Phospho-L-aspartate (R00480, EC 2.7.2.4). Catalysed by aspartate kinase: MTLP_01990.
Step 2: 4-Phospho-L-aspartate <=> L-Aspartate 4-semialdehyde. L-Aspartate 4-semialdehyde + Orthophosphate + NADP+ <=> 4-Phospho-L-aspartate + NADPH + H+ (R02291, EC 1.2.1.11). Catalysed by aspartate-semialdehyde dehydrogenase: asd (MTLP_04160).
Step 3: L-Aspartate 4-semialdehyde <=> (2S,4S)-4-Hydroxy-2,3,4,5-tetrahydrodipicolinate. L-Aspartate 4-semialdehyde + Pyruvate <=> (2S,4S)-4-Hydroxy-2,3,4,5-tetrahydrodipicolinate + H2O (R10147, EC 4.3.3.7). Catalysed by 4-hydroxy-tetrahydrodipicolinate synthase: MTLP_01780.
Step 4: (2S,4S)-4-Hydroxy-2,3,4,5-tetrahydrodipicolinate <=> 2,3,4,5-Tetrahydrodipicolinate. 2,3,4,5-Tetrahydrodipicolinate + NAD+ + H2O <=> (2S,4S)-4-Hydroxy-2,3,4,5-tetrahydrodipicolinate + NADH + H+ (R04198, EC 1.17.1.8). Catalysed by 4-hydroxy-tetrahydrodipicolinate reductase: MTLP_01790. Alternatively: 2,3,4,5-Tetrahydrodipicolinate + NADP+ + H2O <=> (2S,4S)-4-Hydroxy-2,3,4,5-tetrahydrodipicolinate + NADPH + H+ (R04199, EC 1.17.1.8). Catalysed by 4-hydroxy-tetrahydrodipicolinate reductase: MTLP_01790.
Step 5: 2,3,4,5-Tetrahydrodipicolinate <=> LL-2,6-Diaminoheptanedioate. LL-2,6-Diaminoheptanedioate + 2-Oxoglutarate <=> 2,3,4,5-Tetrahydrodipicolinate + L-Glutamate + H2O (R07613, EC 2.6.1.83). Catalysed by LL-diaminopimelate aminotransferase: MTLP_02620.
Step 6: LL-2,6-Diaminoheptanedioate <=> meso-2,6-Diaminoheptanedioate (R02735, EC 5.1.1.7). Catalysed by diaminopimelate epimerase: MTLP_02640.
Step 7: meso-2,6-Diaminoheptanedioate <=> L-Lysine. meso-2,6-Diaminoheptanedioate <=> L-Lysine + CO2 (R00451, EC 4.1.1.20). Catalysed by diaminopimelate decarboxylase: MTLP_02630, lysA (MTLP_13020).

## Reaction sequence 4
Step 1: Chorismate <=> Anthranilate. Chorismate + Ammonia <=> Anthranilate + Pyruvate + H2O (R00985, EC 4.1.3.27). Catalysed by anthranilate synthase component I: MTLP_10520; anthranilate synthase component II: MTLP_10530. Alternatively: Chorismate + L-Glutamine <=> Anthranilate + Pyruvate + L-Glutamate (R00986, EC 4.1.3.27). Catalysed by anthranilate synthase component I: MTLP_10520; anthranilate synthase component II: MTLP_10530.
Step 2: Anthranilate <=> N-(5-Phospho-D-ribosyl)anthranilate. N-(5-Phospho-D-ribosyl)anthranilate + Diphosphate <=> Anthranilate + 5-Phospho-alpha-D-ribose 1-diphosphate (R01073, EC 2.4.2.18). Catalysed by anthranilate phosphoribosyltransferase: MTLP_10500.
Step 3: N-(5-Phospho-D-ribosyl)anthranilate <=> 1-(2-Carboxyphenylamino)-1-deoxy-D-ribulose 5-phosphate (R03509, EC 5.3.1.24). Catalysed by phosphoribosylanthranilate isomerase: MTLP_10510.
Step 4: 1-(2-Carboxyphenylamino)-1-deoxy-D-ribulose 5-phosphate <=> Indoleglycerol phosphate. 1-(2-Carboxyphenylamino)-1-deoxy-D-ribulose 5-phosphate <=> Indoleglycerol phosphate + CO2 + H2O (R03508, EC 4.1.1.48). Catalysed by indole-3-glycerol phosphate synthase: MTLP_10490.
Step 5: Indoleglycerol phosphate <=> L-Tryptophan. L-Serine + Indoleglycerol phosphate <=> L-Tryptophan + D-Glyceraldehyde 3-phosphate + H2O (R02722, EC 4.2.1.20). Catalysed by tryptophan synthase alpha chain: MTLP_10550; tryptophan synthase beta chain: MTLP_10540; tryptophan synthase beta chain: trpB (MTLP_07210).

## Reaction sequence 5
Step 1: L-Glutamine <=> Carbamoyl phosphate. 2 ATP + L-Glutamine + HCO3- + H2O <=> 2 ADP + Orthophosphate + L-Glutamate + Carbamoyl phosphate (R00575, EC 6.3.5.5). Catalysed by carbamoyl-phosphate synthase large subunit: MTLP_03160; carbamoyl-phosphate synthase small subunit: MTLP_03170.
Step 2: Carbamoyl phosphate <=> N-Carbamoyl-L-aspartate. Carbamoyl phosphate + L-Aspartate <=> Orthophosphate + N-Carbamoyl-L-aspartate (R01397, EC 2.1.3.2). Catalysed by aspartate carbamoyltransferase catalytic subunit: pyrB (MTLP_09500); aspartate carbamoyltransferase regulatory subunit: MTLP_09510.
Step 3: N-Carbamoyl-L-aspartate <=> (S)-Dihydroorotate. (S)-Dihydroorotate + H2O <=> N-Carbamoyl-L-aspartate (R01993, EC 3.5.2.3). Catalysed by dihydroorotase: MTLP_09810.
Step 4: (S)-Dihydroorotate <=> Orotate. (S)-Dihydroorotate + NAD+ <=> Orotate + H+ + NADH (R01869, EC 1.3.1.14). Catalysed by dihydroorotate dehydrogenase electron transfer subunit: MTLP_02490; dihydroorotate dehydrogenase (NAD+) catalytic subunit: MTLP_02480.
Step 5: Orotate + 5-Phospho-alpha-D-ribose 1-diphosphate <=> Orotidine 5'-phosphate. Orotidine 5'-phosphate + Diphosphate <=> Orotate + 5-Phospho-alpha-D-ribose 1-diphosphate (R01870, EC 2.4.2.10). Catalysed by orotate phosphoribosyltransferase: MTLP_06900.
Step 6: Orotidine 5'-phosphate <=> UMP. Orotidine 5'-phosphate <=> UMP + CO2 (R00965, EC 4.1.1.23). Catalysed by orotidine-5'-phosphate decarboxylase: pyrF (MTLP_11140).

## Reaction sequence 6
Step 1: 5-Amino-6-(1-D-ribitylamino)uracil <=> 5-Amino-5-(4-hydroxybenzyl)-6-(D-ribitylimino)-5,6-dihydrouracil. 5-Amino-6-(1-D-ribitylamino)uracil + L-Tyrosine + S-Adenosyl-L-methionine <=> 5-Amino-5-(4-hydroxybenzyl)-6-(D-ribitylimino)-5,6-dihydrouracil + Iminoglycine + L-Methionine + 5'-Deoxyadenosine (R12161, EC 2.5.1.147). Catalysed by 5-amino-6-(D-ribitylamino)uracil---L-tyrosine 4-hydroxyphenyl transferase: MTLP_05340.
Step 2: 5-Amino-5-(4-hydroxybenzyl)-6-(D-ribitylimino)-5,6-dihydrouracil <=> 7,8-Didemethyl-8-hydroxy-5-deazariboflavin. 5-Amino-5-(4-hydroxybenzyl)-6-(D-ribitylimino)-5,6-dihydrouracil + S-Adenosyl-L-methionine <=> 7,8-Didemethyl-8-hydroxy-5-deazariboflavin + Ammonia + L-Methionine + 5'-Deoxyadenosine (R12162, EC 4.3.1.32). Catalysed by 7,8-didemethyl-8-hydroxy-5-deazariboflavin synthase: MTLP_05330.
Step 3: New starting compound: (2S)-2-Phospholactate <=> (2S)-Lactyl-2-diphospho-5'-guanosine. (2S)-2-Phospholactate + GTP <=> (2S)-Lactyl-2-diphospho-5'-guanosine + Diphosphate (R09397, EC 2.7.7.68). Catalysed by 2-phospho-L-lactate/phosphoenolpyruvate guanylyltransferase: cofC (MTLP_05320).
Step 4: (2S)-Lactyl-2-diphospho-5'-guanosine + 7,8-Didemethyl-8-hydroxy-5-deazariboflavin <=> Coenzyme F420-0. 7,8-Didemethyl-8-hydroxy-5-deazariboflavin + (2S)-Lactyl-2-diphospho-5'-guanosine <=> Coenzyme F420-0 + GMP (R09398, EC 2.7.8.28). Catalysed by LPPG:FO 2-phospho-L-lactate transferase: MTLP_06820.
Step 5: Coenzyme F420-0 <=> Coenzyme F420-1. Coenzyme F420-0 + GTP + L-Glutamate <=> Coenzyme F420-1 + GDP + Orthophosphate (R09399, EC 6.3.2.31). Catalysed by coenzyme F420-0:L-glutamate ligase / coenzyme F420-1:gamma-L-glutamate ligase: MTLP_05040.
Step 6: Coenzyme F420-1 <=> Coenzyme F420. Coenzyme F420-1 + GTP + L-Glutamate <=> Coenzyme F420 + GDP + Orthophosphate (R09400, EC 6.3.2.34). Catalysed by coenzyme F420-0:L-glutamate ligase / coenzyme F420-1:gamma-L-glutamate ligase: MTLP_05040.

## Reaction sequence 7
Step 1: L-Glutamate <=> N-Acetyl-L-glutamate. Acetyl-CoA + L-Glutamate <=> CoA + N-Acetyl-L-glutamate (R00259, EC 2.3.1.1). Catalysed by glutamate N-acetyltransferase / amino-acid N-acetyltransferase: MTLP_11230.
Step 2: N-Acetyl-L-glutamate <=> N-Acetyl-L-glutamate 5-phosphate. ATP + N-Acetyl-L-glutamate <=> ADP + N-Acetyl-L-glutamate 5-phosphate (R02649, EC 2.7.2.8). Catalysed by acetylglutamate kinase: MTLP_11240.
Step 3: N-Acetyl-L-glutamate 5-phosphate <=> N-Acetyl-L-glutamate 5-semialdehyde. N-Acetyl-L-glutamate 5-semialdehyde + Orthophosphate + NADP+ <=> N-Acetyl-L-glutamate 5-phosphate + NADPH + H+ (R03443, EC 1.2.1.38). Catalysed by N-acetyl-gamma-glutamyl-phosphate reductase: MTLP_13090.
Step 4: N-Acetyl-L-glutamate 5-semialdehyde <=> N-Acetylornithine. N-Acetylornithine + 2-Oxoglutarate <=> N-Acetyl-L-glutamate 5-semialdehyde + L-Glutamate (R02283, EC 2.6.1.11). Catalysed by acetylornithine/N-succinyldiaminopimelate aminotransferase: MTLP_03370.
Step 5: N-Acetylornithine <=> L-Ornithine. N-Acetylornithine + L-Glutamate <=> L-Ornithine + N-Acetyl-L-glutamate (R02282, EC 2.3.1.35). Catalysed by glutamate N-acetyltransferase / amino-acid N-acetyltransferase: MTLP_11230.

## Reaction sequence 8
Step 1: UMP <=> UDP. ATP + UMP <=> ADP + UDP (R00158, EC 2.7.4.22). Catalysed by uridylate kinase: MTLP_05890.
Step 2: UDP <=> UTP. ATP + UDP <=> ADP + UTP (R00156, EC 2.7.4.6). Catalysed by nucleoside-diphosphate kinase: MTLP_05460.
Step 3: UTP <=> CTP. ATP + UTP + Ammonia <=> ADP + Orthophosphate + CTP (R00571, EC 6.3.4.2). Catalysed by CTP synthase: pyrG (MTLP_03350). Alternatively: ATP + UTP + L-Glutamine + H2O <=> ADP + Orthophosphate + CTP + L-Glutamate (R00573, EC 6.3.4.2). Catalysed by CTP synthase: pyrG.
Step 4: CTP <=> CDP. ATP + CDP <=> ADP + CTP (R00570, EC 2.7.4.6). Catalysed by nucleoside-diphosphate kinase: MTLP_05460.

## Reaction sequence 9
Step 1: L-Aspartate <=> 4-Phospho-L-aspartate. Reaction R00480 (MTLP_01990), as in step 1 of reaction sequence 3.
Step 2: 4-Phospho-L-aspartate <=> L-Aspartate 4-semialdehyde. Reaction R02291 (asd), as in step 2 of reaction sequence 3.
Step 3: L-Aspartate 4-semialdehyde <=> L-2,4-Diaminobutanoate. L-Glutamate + L-Aspartate 4-semialdehyde <=> 2-Oxoglutarate + L-2,4-Diaminobutanoate (R06977, EC 2.6.1.76). Catalysed by diaminobutyrate-2-oxoglutarate transaminase: ectB (MTLP_12960).
Step 4: L-2,4-Diaminobutanoate <=> N(gamma)-Acetyldiaminobutyrate. L-2,4-Diaminobutanoate + Acetyl-CoA <=> N(gamma)-Acetyldiaminobutyrate + CoA (R06978, EC 2.3.1.178). Catalysed by L-2,4-diaminobutyric acid acetyltransferase: ectA (MTLP_12970).
Step 5: N(gamma)-Acetyldiaminobutyrate <=> Ectoine. N(gamma)-Acetyldiaminobutyrate <=> H2O + Ectoine (R06979, EC 4.2.1.108). Catalysed by L-ectoine synthase: ectC (MTLP_12950).

## Reaction sequence 10
Step 1: GTP <=> (8S)-3',8-Cyclo-7,8-dihydroguanosine 5'-triphosphate. GTP + S-Adenosyl-L-methionine + Reduced acceptor <=> (8S)-3',8-Cyclo-7,8-dihydroguanosine 5'-triphosphate + 5'-Deoxyadenosine + L-Methionine + Acceptor (R09394, EC 4.1.99.22). Catalysed by GTP 3',8-cyclase: MTLP_05120.
Step 2: (8S)-3',8-Cyclo-7,8-dihydroguanosine 5'-triphosphate <=> Precursor Z. (8S)-3',8-Cyclo-7,8-dihydroguanosine 5'-triphosphate + H2O <=> Precursor Z + Diphosphate (R11372, EC 4.6.1.17). Catalysed by cyclic pyranopterin monophosphate synthase: MTLP_03550.
Step 3: Precursor Z <=> Molybdopterin. Precursor Z + 2 Thiocarboxy-[sulfur-carrier protein] <=> Molybdopterin + 2 Sulfur-carrier protein (R09395, EC 2.8.1.12). Catalysed by molybdopterin synthase catalytic subunit: moaE (MTLP_02750).
Step 4: Molybdopterin <=> Adenylated molybdopterin. ATP + Molybdopterin <=> Diphosphate + Adenylated molybdopterin (R09726, EC 2.7.7.75). Catalysed by molybdopterin adenylyltransferase: MTLP_03800.
Step 5: Adenylated molybdopterin <=> Molybdoenzyme molybdenum cofactor. Adenylated molybdopterin + Molybdate <=> Molybdoenzyme molybdenum cofactor + AMP + H2O (R09735, EC 2.10.1.1). Catalysed by molybdopterin molybdotransferase: MTLP_11040.

## Reaction sequence 11 (genes listed for only part of it)
Step 1: Glycine + NAD+ <=> ADP-5-ethyl-4-methylthiazole-2-carboxylate. NAD+ + Glycine + Hydrogen sulfide <=> Nicotinamide + ADP-5-ethyl-4-methylthiazole-2-carboxylate + 3 H2O (R12026, EC 2.4.2.59). Catalysed by sulfide-dependent adenosine diphosphate thiazole synthase: MTLP_07010.
Step 2: ADP-5-ethyl-4-methylthiazole-2-carboxylate <=> 2-(2-Carboxy-4-methylthiazol-5-yl)ethyl phosphate. Reaction R10711. No gene is listed for this step.
Step 3: New starting compound: Aminoimidazole ribotide <=> 4-Amino-2-methyl-5-(phosphooxymethyl)pyrimidine. Aminoimidazole ribotide + S-Adenosyl-L-methionine <=> 4-Amino-2-methyl-5-(phosphooxymethyl)pyrimidine + 5'-Deoxyadenosine + L-Methionine + Formate + CO (R03472, EC 4.1.99.17). Catalysed by phosphomethylpyrimidine synthase: MTLP_07250.
Step 4: 4-Amino-2-methyl-5-(phosphooxymethyl)pyrimidine <=> 4-Amino-5-hydroxymethyl-2-methylpyrimidine diphosphate. ATP + 4-Amino-2-methyl-5-(phosphooxymethyl)pyrimidine <=> ADP + 4-Amino-5-hydroxymethyl-2-methylpyrimidine diphosphate (R04509, EC 2.7.4.7). Catalysed by hydroxymethylpyrimidine kinase / phosphomethylpyrimidine kinase / thiamine-phosphate diphosphorylase: thiD (MTLP_01760).
Step 5: 4-Amino-5-hydroxymethyl-2-methylpyrimidine diphosphate + 2-(2-Carboxy-4-methylthiazol-5-yl)ethyl phosphate <=> Thiamin monophosphate. 4-Amino-5-hydroxymethyl-2-methylpyrimidine diphosphate + 2-(2-Carboxy-4-methylthiazol-5-yl)ethyl phosphate <=> Thiamin monophosphate + Diphosphate + CO2 (R10712, EC 2.5.1.3). Catalysed by hydroxymethylpyrimidine kinase / phosphomethylpyrimidine kinase / thiamine-phosphate diphosphorylase: thiD.
Step 6: Thiamin monophosphate <=> Thiamin diphosphate. ATP + Thiamin monophosphate <=> ADP + Thiamin diphosphate (R00617, EC 2.7.4.16). Catalysed by thiamine-monophosphate kinase: thiL (MTLP_06330).

## Reaction sequence 12
Step 1: IMP <=> N6-(1,2-Dicarboxyethyl)-AMP. GTP + IMP + L-Aspartate <=> GDP + Orthophosphate + N6-(1,2-Dicarboxyethyl)-AMP (R01135, EC 6.3.4.4). Catalysed by adenylosuccinate synthase: MTLP_09050.
Step 2: N6-(1,2-Dicarboxyethyl)-AMP <=> AMP. N6-(1,2-Dicarboxyethyl)-AMP <=> Fumarate + AMP (R01083, EC 4.3.2.2). Catalysed by adenylosuccinate lyase: MTLP_10250.
Step 3: AMP <=> ADP. ATP + AMP <=> 2 ADP (R00127, EC 2.7.4.3). Catalysed by adenylate kinase: MTLP_13380; adenylate kinase: MTLP_03390.
Step 4: ADP <=> ATP. ATP + NDP <=> ADP + Nucleoside triphosphate (R00331, EC 2.7.4.6). Catalysed by nucleoside-diphosphate kinase: MTLP_05460.

## Reaction sequence 13
Step 1: L-Arginine <=> Agmatine. L-Arginine <=> Agmatine + CO2 (R00566, EC 4.1.1.19). Catalysed by arginine decarboxylase: MTLP_03880.
Step 2: Agmatine <=> Putrescine. Agmatine + H2O <=> Putrescine + Urea (R01157, EC 3.5.3.11). Catalysed by agmatinase: speB (MTLP_12820).
Step 3: New starting compound: S-Adenosyl-L-methionine <=> S-Adenosylmethioninamine. S-Adenosyl-L-methionine + H+ <=> S-Adenosylmethioninamine + CO2 (R00178, EC 4.1.1.50). Catalysed by S-adenosylmethionine decarboxylase: MTLP_01540.
Step 4: S-Adenosylmethioninamine + Putrescine <=> Spermidine. S-Adenosylmethioninamine + Putrescine <=> 5'-Methylthioadenosine + Spermidine (R01920, EC 2.5.1.16). Catalysed by spermidine synthase: speE (MTLP_01550).

## Reaction sequence 14
Step 1: Pyruvate <=> (R)-2-Methylmalate. Acetyl-CoA + Pyruvate + H2O <=> (R)-2-Methylmalate + CoA (R07399, EC 2.3.3.21). Catalysed by (R)-citramalate synthase: MTLP_11490.
Step 2: (R)-2-Methylmalate <=> 2-Methylmaleate. (R)-2-Methylmalate <=> 2-Methylmaleate + H2O (R03896, EC 4.2.1.35). Catalysed by 3-isopropylmalate/(R)-2-methylmalate dehydratase large subunit: MTLP_02810, leuC1 (MTLP_11290); 3-isopropylmalate/(R)-2-methylmalate dehydratase small subunit: MTLP_08850, leuD (MTLP_11280).
Step 3: 2-Methylmaleate <=> D-erythro-3-Methylmalate. 2-Methylmaleate + H2O <=> D-erythro-3-Methylmalate (R03898, EC 4.2.1.35). Catalysed by 3-isopropylmalate/(R)-2-methylmalate dehydratase large subunit: MTLP_02810, leuC1; 3-isopropylmalate/(R)-2-methylmalate dehydratase small subunit: MTLP_08850, leuD.
Step 4: D-erythro-3-Methylmalate <=> 2-Oxobutanoate. 2-Oxobutanoate + CO2 + NADH + H+ <=> D-erythro-3-Methylmalate + NAD+ (R00994, EC 1.1.1.85). Catalysed by 3-isopropylmalate dehydrogenase: MTLP_04380.

## Reaction sequence 15
Step 1: 3-Methyl-2-oxobutanoic acid + Acetyl-CoA <=> alpha-Isopropylmalate. alpha-Isopropylmalate + CoA <=> Acetyl-CoA + 3-Methyl-2-oxobutanoic acid + H2O (R01213, EC 2.3.3.13). Catalysed by 2-isopropylmalate synthase: MTLP_00410.
Step 2: alpha-Isopropylmalate => (2R,3S)-3-Isopropylmalate. alpha-Isopropylmalate <=> 2-Isopropylmaleate + H2O (R03968, EC 4.2.1.33). Catalysed by 3-isopropylmalate/(R)-2-methylmalate dehydratase large subunit: MTLP_02810, leuC1; 3-isopropylmalate/(R)-2-methylmalate dehydratase small subunit: MTLP_08850, leuD. Then: (2R,3S)-3-Isopropylmalate <=> 2-Isopropylmaleate + H2O (R04001, EC 4.2.1.33). Catalysed by 3-isopropylmalate/(R)-2-methylmalate dehydratase large subunit: MTLP_02810, leuC1; 3-isopropylmalate/(R)-2-methylmalate dehydratase small subunit: MTLP_08850, leuD.
Step 3: (2R,3S)-3-Isopropylmalate <=> 4-Methyl-2-oxopentanoate. (2R,3S)-3-Isopropylmalate + NAD+ <=> (2S)-2-Isopropyl-3-oxosuccinate + NADH + H+ (R04426, EC 1.1.1.85). Catalysed by 3-isopropylmalate dehydrogenase: MTLP_04380. Then: 4-Methyl-2-oxopentanoate + CO2 <=> (2S)-2-Isopropyl-3-oxosuccinate (R01652). Non-enzymatic.

## Reaction sequence 16
Step 1: Dimethylallyl diphosphate + Isopentenyl diphosphate <=> Geranyl diphosphate. Dimethylallyl diphosphate + Isopentenyl diphosphate <=> Diphosphate + Geranyl diphosphate (R01658, EC 2.5.1.1). Catalysed by geranylgeranyl diphosphate synthase, type I: MTLP_01930, MTLP_05810, MTLP_05850.
Step 2: Geranyl diphosphate + Isopentenyl diphosphate <=> trans,trans-Farnesyl diphosphate. Geranyl diphosphate + Isopentenyl diphosphate <=> Diphosphate + trans,trans-Farnesyl diphosphate (R02003, EC 2.5.1.10). Catalysed by geranylgeranyl diphosphate synthase, type I: MTLP_01930, MTLP_05810, MTLP_05850.
Step 3: trans,trans-Farnesyl diphosphate + Isopentenyl diphosphate <=> Geranylgeranyl diphosphate. trans,trans-Farnesyl diphosphate + Isopentenyl diphosphate <=> Diphosphate + Geranylgeranyl diphosphate (R02061, EC 2.5.1.29). Catalysed by geranylgeranyl diphosphate synthase, type I: MTLP_01930, MTLP_05810, MTLP_05850.

## Reaction sequence 17
Step 1: CO2 <=> CO. CO + H2O + 2 Oxidized ferredoxin <=> CO2 + 2 Reduced ferredoxin + 2 H+ (R07157, EC 1.2.7.4). Catalysed by anaerobic carbon-monoxide dehydrogenase, CODH/ACS complex subunit alpha: MTLP_07180; anaerobic carbon-monoxide dehydrogenase, CODH/ACS complex subunit epsilon: MTLP_07170.
Step 2: CO <=> Acetyl-CoA. Acetyl-CoA + 5,6,7,8-Tetrahydromethanopterin <=> CoA + 5-Methyl-5,6,7,8-tetrahydromethanopterin + CO (R09096). Catalysed by acetyl-CoA decarbonylase/synthase, CODH/ACS complex subunit beta: MTLP_05360; acetyl-CoA decarbonylase/synthase, CODH/ACS complex subunit delta: cdhD (MTLP_05390); acetyl-CoA decarbonylase/synthase, CODH/ACS complex subunit gamma: MTLP_05400. Alternatively: Acetyl-CoA + Tetrahydrosarcinapterin <=> CoA + 5-Methyl-H4SPT + CO (R10219). Catalysed by acetyl-CoA decarbonylase/synthase, CODH/ACS complex subunit beta: MTLP_05360; acetyl-CoA decarbonylase/synthase, CODH/ACS complex subunit delta: cdhD; acetyl-CoA decarbonylase/synthase, CODH/ACS complex subunit gamma: MTLP_05400.

## Reaction sequence 18
Step 1: Carbamoyl phosphate + L-Ornithine <=> L-Citrulline. Carbamoyl phosphate + L-Ornithine <=> Orthophosphate + L-Citrulline (R01398, EC 2.1.3.3). Catalysed by ornithine carbamoyltransferase: argF (MTLP_09220).
Step 2: L-Citrulline + L-Aspartate <=> N-(L-Arginino)succinate. ATP + L-Citrulline + L-Aspartate <=> AMP + Diphosphate + N-(L-Arginino)succinate (R01954, EC 6.3.4.5). Catalysed by argininosuccinate synthase: MTLP_08660.
Step 3: N-(L-Arginino)succinate <=> L-Arginine + Fumarate. N-(L-Arginino)succinate <=> Fumarate + L-Arginine (R01086, EC 4.3.2.1). Catalysed by argininosuccinate lyase: argH (MTLP_11170).

## Reaction sequence 19 (genes listed for only part of it)
Step 1: Uroporphyrinogen III <=> Precorrin 2. 2 S-Adenosyl-L-methionine + Uroporphyrinogen III <=> 2 S-Adenosyl-L-homocysteine + Precorrin 2 (R03194, EC 2.1.1.107). Catalysed by uroporphyrin-III C-methyltransferase: MTLP_06740.
Step 2: Precorrin 2 <=> Sirohydrochlorin. Precorrin 2 + NAD+ <=> Sirohydrochlorin + NADH + H+ (R03947, EC 1.3.1.76). Catalysed by precorrin-2 dehydrogenase: MTLP_04290.
Step 3: Sirohydrochlorin <=> Cobalt-sirohydrochlorin. Sirohydrochlorin + Cobalt ion <=> Cobalt-sirohydrochlorin + 2 H+ (R05807, EC 4.99.1.3). Catalysed by sirohydrochlorin cobalto/nickelchelatase: MTLP_03870.
Step 4: Cobalt-sirohydrochlorin <=> Cobalt-factor III. Cobalt-sirohydrochlorin + S-Adenosyl-L-methionine <=> Cobalt-factor III + S-Adenosyl-L-homocysteine (R05808, EC 2.1.1.151). Catalysed by precorrin-2/cobalt-factor-2 C20-methyltransferase: MTLP_06360.
Step 5: Cobalt-factor III <=> Cobalt-precorrin 4. S-Adenosyl-L-methionine + Cobalt-factor III + Reduced acceptor <=> S-Adenosyl-L-homocysteine + Cobalt-precorrin 4 + Acceptor (R11580, EC 2.1.1.272). Catalysed by precorrin-3B C17-methyltransferase / cobalt-factor III methyltransferase: MTLP_07370.
Step 6: Cobalt-precorrin 4 <=> Cobalt-precorrin 5A. Cobalt-precorrin 4 + S-Adenosyl-L-methionine <=> Cobalt-precorrin 5A + S-Adenosyl-L-homocysteine (R05810, EC 2.1.1.271). Catalysed by precorrin-4/cobalt-precorrin-4 C11-methyltransferase: MTLP_06350.
Step 7: Cobalt-precorrin 5A <=> Cobalt-precorrin 5B. Cobalt-precorrin 5A + H2O <=> Cobalt-precorrin 5B + Acetaldehyde (R07772, EC 3.7.1.12). Catalysed by cobalt-precorrin 5A hydrolase: MTLP_07360.
Step 8: Cobalt-precorrin 5B <=> Cobalt-precorrin 6. Cobalt-precorrin 5B + S-Adenosyl-L-methionine <=> Cobalt-precorrin 6 + S-Adenosyl-L-homocysteine (R07773, EC 2.1.1.195). Catalysed by cobalt-precorrin-5B (C1)-methyltransferase: MTLP_07390.
Step 9: Cobalt-precorrin 6 <=> Cobalt-dihydro-precorrin 6. Reaction R05812. No gene is listed for this step.
Step 10: Cobalt-dihydro-precorrin 6 <=> Cobalt-precorrin 7. Cobalt-dihydro-precorrin 6 + S-Adenosyl-L-methionine <=> Cobalt-precorrin 7 + S-Adenosyl-L-homocysteine + CO2 (R07774, EC 2.1.1.196). Catalysed by cobalt-precorrin-6B (C15)-methyltransferase: MTLP_06370.
Step 11: Cobalt-precorrin 7 <=> Cobalt-precorrin 8. Cobalt-precorrin 7 + S-Adenosyl-L-methionine <=> Cobalt-precorrin 8 + S-Adenosyl-L-homocysteine (R07775, EC 2.1.1.289). Catalysed by cobalt-precorrin-7 (C5)-methyltransferase: cbiE (MTLP_07400).
Step 12: Cobalt-precorrin 8 <=> Cobyrinate (R05814, EC 5.4.99.60). Catalysed by precorrin-8X/cobalt-precorrin-8 methylmutase: MTLP_07380.
Step 13: Cobyrinate <=> Cob(II)yrinate a,c diamide. Cobyrinate + 2 L-Glutamine + 2 ATP + 2 H2O <=> Cob(II)yrinate a,c diamide + 2 L-Glutamate + 2 ADP + 2 Orthophosphate (R05815, EC 6.3.5.11). Catalysed by cobyrinic acid a,c-diamide synthase: MTLP_06220.

This pathway is Metabolic pathways - Candidatus Methanoliparum sp. LAM-1.
KEGG pathway melu01100
Class: Pathway map
